A KEGG organism pathway
Organism: Brachybacterium sp. NBEC-018 (Prokaryotes > Bacteria > Actinomycetota > Brachybacterium)
Genes are placed on KEGG's reference pathway by orthology. The organism may not use every step.
Only part of this genome's gene assignments is listed here.

Reactions
* 3-Oxopropanoate => Acetyl-CoA. 3-Oxopropanoate + CoA + NAD+ <=> Acetyl-CoA + CO2 + NADH + H+ (R00705, EC 1.2.1.18, 1.2.1.27). Catalysed by malonate-semialdehyde dehydrogenase (acetylating) / methylmalonate-semialdehyde dehydrogenase: NLU66_02545.
* 3-Oxopropanoate => Acetyl-CoA. 3-Oxopropanoate + CoA + NADP+ <=> Acetyl-CoA + CO2 + NADPH + H+ (R00706, EC 1.2.1.18). Catalysed by malonate-semialdehyde dehydrogenase (acetylating) / methylmalonate-semialdehyde dehydrogenase: NLU66_02545.
* beta-Alanine => Pantothenate. ATP + (R)-Pantoate + beta-Alanine <=> AMP + Diphosphate + Pantothenate (R02473, EC 6.3.2.1). Catalysed by pantoate--beta-alanine ligase: panC (NLU66_13725).
* 3-Aminopropanal => beta-Alanine. 3-Aminopropanal + NAD+ + H2O <=> beta-Alanine + NADH + H+ (R00904, EC 1.2.1.3). Catalysed by aldehyde dehydrogenase (NAD+): NLU66_04445.
* 4-Aminobutyraldehyde => 4-Aminobutanoate. 4-Aminobutyraldehyde + NAD+ + H2O <=> 4-Aminobutanoate + NADH + H+ (R02549, EC 1.2.1.3). Catalysed by aldehyde dehydrogenase (NAD+): NLU66_04445.

Name of this pathway: beta-Alanine metabolism - Brachybacterium sp. NBEC-018
KEGG pathway brha00410
Class: Metabolism > Metabolism of other amino acids
